Cysteine and methionine metabolism in Lactiplantibacillus plantarum
Subsystem of Lactobacillus plantarum strain Nizo2753 (Tjmoutinho/Lactobacillus), a genome-scale metabolic model of Lactiplantibacillus plantarum. It holds 18 reactions and 19 genes.
The model file names no subsystems; reactions are grouped by the subsystem or pathway that their identifiers have in BiGG, VMH, KEGG or MetaCyc, so a group may be only a fragment of its pathway.

1. acetyl-CoA:L-serine O-acetyltransferase (rxn00423_c), EC 2.3.1.30
   Acetyl-CoA + L-Serine -> CoA + O-Acetyl-L-serine  (cytosol)
   Genes: 1590_._209_._peg_._803

2. Methylthioadenosine methylthioribohydrolase (rxn01021_c), EC 3.2.2.16, 3.2.2.9
   H2O + 5-Methylthioadenosine <-> Adenine + 5-Methylthio-D-ribose  (cytosol)
   Genes: 1590_._209_._peg_._22 and 1590_._209_._peg_._22

3. S-Adenosyl-L-homocysteine homocysteinylribohydrolase (rxn00143_c), EC 3.2.2.9
   H2O + S-Adenosyl-homocysteine <-> Adenine + S-Ribosylhomocysteine  (cytosol)
   Genes: 1590_._209_._peg_._22 and 1590_._209_._peg_._22

4. L-Cysteine hydrogen-sulfide-lyase (deaminating; pyruvate-forming) (rxn00566_c), EC 4.1.99.1, 4.4.1.1, 4.4.1.28
   H2O + L-Cysteine -> NH3 + Pyruvate + H+ + H2S  (cytosol)
   Genes: 1590_._209_._peg_._802

5. O4-succinyl-L-homoserine:hydrogen sulfide S-(3-amino-3-carboxypropyl)transferase (rxn05957_c), EC 2.5.1.-, 2.5.1.48
   H2S + O-Succinyl-L-homoserine -> Succinate + Homocysteine  (cytosol)
   Genes: 1590_._209_._peg_._2981

6. S-Adenosyl-L-methionine:L-homocysteine S-methyltransferase (rxn00452_c), EC 2.1.1.10
   S-Adenosyl-L-methionine + Homocysteine -> S-Adenosyl-homocysteine + L-Methionine + H+  (cytosol)
   Genes: 1590_._209_._peg_._749

7. S-Adenosyl-L-homocysteine hydrolase (rxn00141_c), EC 3.3.1.1
   H2O + S-Adenosyl-homocysteine <-> Homocysteine + Adenosine  (cytosol)
   Genes: 1590_._209_._peg_._474

8. 5-Methyltetrahydropteroyltri-L-glutamate:L-homocysteine S-methyltransferase (rxn03052_c), EC 2.1.1.14
   Homocysteine + 5-Methyltetrahydropteroyltri-L-glutamate <-> L-Methionine + Tetrahydropteroyltri-L-glutamate  (cytosol)
   Genes: 1590_._209_._peg_._305 or 1590_._209_._peg_._694

9. ATP:L-methionine S-adenosyltransferase (rxn00126_c), EC 2.5.1.6
   H2O + ATP + L-Methionine -> Phosphate + PPi + S-Adenosyl-L-methionine + H+  (cytosol)
   Genes: 1590_._209_._peg_._746

10. 2-keto-4-methylthiobutyrate transamination (rxn05108_c), EC 2.6.1.5, 2.6.1.57
   L-Glutamate + 4-methylthio 2-oxobutyrate <-> 2-Oxoglutarate + L-Methionine  (cytosol)
   Genes: 1590_._209_._peg_._867

11. 5-Methyltetrahydrofolate:L-homocysteine S-methyltransferase (rxn00693_c), EC 2.1.1.13
   Homocysteine + 5-Methyltetrahydrofolate -> L-Methionine + Tetrahydrofolate  (cytosol)

12. O-acetyl-L-homoserine:hydrogen sulfide S-(3-amino-3-carboxypropyl)transferase (rxn00952_c), EC 2.5.1.49, 4.2.99.10
   H2S + O-Acetyl-L-homoserine -> Acetate + Homocysteine  (cytosol)
   Genes: 1590_._209_._peg_._2981

13. O-Acetyl-L-homoserine succinate-lyase (adding cysteine) (rxn02302_c), EC 2.5.1.48
   L-Cysteine + O-Acetyl-L-homoserine <-> Acetate + H+ + Cystathionine  (cytosol)
   Genes: 1590_._209_._peg_._2620

14. Acetyl-CoA:L-homoserine O-acetyltransferase (rxn01303_c), EC 2.3.1.31
   Acetyl-CoA + L-Homoserine -> CoA + O-Acetyl-L-homoserine  (cytosol)
   Genes: 1590_._209_._peg_._923

15. O-acetyl-L-homoserine acetate-lyase (L-homocysteine forming) (rxn06078_c)
   H2S2O3 + O-Acetyl-L-homoserine + trdrd -> Acetate + H+ + Sulfite + Homocysteine + trdox  (cytosol)
   Genes: 1590_._209_._peg_._2981

16. 3-Mercaptolactate:NAD+ oxidoreductase (rxn02228_c), EC 1.1.1.27
   NAD + 3-Mercaptolactate <-> NADH + H+ + Mercaptopyruvate  (cytosol)
   Genes: 1590_._209_._peg_._1614 or 1590_._209_._peg_._2054 or 1590_._209_._peg_._2136 or 1590_._209_._peg_._2756 or 1590_._209_._peg_._857 or 1590_._209_._peg_._915

17. Succinyl-CoA:L-homoserine O-succinyltransferase (rxn01304_c), EC 2.3.1.46
   Succinyl-CoA + L-Homoserine -> CoA + O-Succinyl-L-homoserine  (cytosol)
   Genes: 1590_._209_._peg_._2980

18. O-Succinyl-L-homoserine succinate-lyase (deaminating; 2-oxobutanoate-forming) (rxn00740_c), EC 2.5.1.48, 4.3.1.-
   H2O + O-Succinyl-L-homoserine -> NH3 + Succinate + H+ + 2-Oxobutyrate  (cytosol)
   Genes: 1590_._209_._peg_._2620

Genes: 1590_._209_._peg_._803, 1590_._209_._peg_._22, 1590_._209_._peg_._749, 1590_._209_._peg_._2981, 1590_._209_._peg_._305, 1590_._209_._peg_._694, 1590_._209_._peg_._802, 1590_._209_._peg_._746, 1590_._209_._peg_._2620, 1590_._209_._peg_._923, 1590_._209_._peg_._1614, 1590_._209_._peg_._2054, 1590_._209_._peg_._2136, 1590_._209_._peg_._2756, 1590_._209_._peg_._857, 1590_._209_._peg_._915, 1590_._209_._peg_._867, 1590_._209_._peg_._474, 1590_._209_._peg_._2980